Fatty acid biosynthesis in Escherichia coli DEC4F
Subsystem of AGORA2 Escherichia coli DEC4F, a genome-scale metabolic model of Escherichia coli DEC4F, version 2.01. It holds 3 reactions and 2 genes.

1. 3-Hydroxy-OPC4-CoA :NAD+ Oxidoreductase (HOPC4OR)
   3-Hydroxy-OPC4-CoA + NAD+ ⇌ 3-Oxo-OPC4-CoA + H+ + NADH  (cytosol)
   Genes: BC56_RS11205 or BC56_RS00535

2. 3-Hydroxy-OPC6-CoA:NAD+ Oxidoreductase (HOPC6OR)
   3-Hydroxy-OPC6-CoA + NAD+ ⇌ 3-Oxo-OPC6-CoA + H+ + NADH  (cytosol)
   Genes: BC56_RS00535 or BC56_RS11205

3. 3-Hydroxy-OPC8-CoA:NAD+ Oxidoreductase (HOPC8OR)
   3-Hydroxy-OPC8-CoA + NAD+ ⇌ 3-Oxo-OPC8-CoA + H+ + NADH  (cytosol)
   Genes: BC56_RS11205 or BC56_RS00535